Pathway: Metabolic pathways - Planococcus koreensis
KEGG pathway pkw01100
Organism: Planococcus koreensis (Prokaryotes > Bacteria > Bacilli > Planococcus)
Derived from the reference map by orthology, which does not show that the pathway is active here.
Only part of this genome's gene assignments is listed here.
Class: Pathway map

[Polyamine biosynthesis, arginine => agmatine => putrescine => spermidine (module M00133, partly present)]
Step 1: L-Arginine <=> Agmatine. Reaction R00566.
Step 2: Agmatine <=> Putrescine. Agmatine + H2O <=> Putrescine + Urea (R01157, EC 3.5.3.11). Catalysed by agmatinase: speB (ACM1PH_07335).
Step 3: New starting compound: S-Adenosyl-L-methionine <=> S-Adenosylmethioninamine. S-Adenosyl-L-methionine + H+ <=> S-Adenosylmethioninamine + CO2 (R00178, EC 4.1.1.50). Catalysed by S-adenosylmethionine decarboxylase: speD (ACM1PH_17965).
Step 4: S-Adenosylmethioninamine + Putrescine <=> Spermidine. Reaction R01920.

[Further reactions]
Hexanoyl-CoA <=> trans-Hex-2-enoyl-CoA. Hexanoyl-CoA + FAD <=> trans-Hex-2-enoyl-CoA + FADH2 (R04751, EC 1.3.8.1). Catalysed by butyryl-CoA dehydrogenase: ACM1PH_07220.
Butanoyl-CoA <=> Crotonoyl-CoA. Butanoyl-CoA + FAD <=> FADH2 + Crotonoyl-CoA (R01175, EC 1.3.8.1). Catalysed by butyryl-CoA dehydrogenase: ACM1PH_07220.
(R)-Methylmalonyl-CoA <=> Succinyl-CoA (R00833, EC 5.4.99.2). Catalysed by methylmalonyl-CoA mutase: scpA (ACM1PH_00705).
Succinate <=> Fumarate. Quinone + Succinate <=> Hydroquinone + Fumarate (R02164, EC 1.3.5.1). Catalysed by succinate dehydrogenase flavoprotein subunit: sdhA (ACM1PH_18155).
Fumarate <=> (S)-Malate. (S)-Malate <=> Fumarate + H2O (R01082, EC 4.2.1.2). Catalysed by fumarate hydratase, class II: fumC (ACM1PH_12840).
Pyruvate <=> Oxaloacetate. ATP + Pyruvate + HCO3- <=> ADP + Orthophosphate + Oxaloacetate (R00344, EC 6.4.1.1). Catalysed by pyruvate carboxylase: pyc (ACM1PH_04535).
Succinate <=> Succinyl-CoA. ATP + Succinate + CoA <=> ADP + Orthophosphate + Succinyl-CoA (R00405, EC 6.2.1.5). Catalysed by succinyl-CoA synthetase alpha subunit: sucD (ACM1PH_04005); succinyl-CoA synthetase beta subunit: sucC (ACM1PH_04010).
2-Oxoglutarate <=> Isocitrate. Isocitrate + NADP+ <=> 2-Oxoglutarate + CO2 + NADPH + H+ (R00267, EC 1.1.1.42). Catalysed by isocitrate dehydrogenase: icd (ACM1PH_17905).
Isocitrate <=> Oxalosuccinate. Isocitrate + NADP+ <=> Oxalosuccinate + NADPH + H+ (R01899, EC 1.1.1.42). Catalysed by isocitrate dehydrogenase: icd.
Oxalosuccinate <=> 2-Oxoglutarate. Oxalosuccinate <=> 2-Oxoglutarate + CO2 (R00268, EC 1.1.1.42). Catalysed by isocitrate dehydrogenase: icd.
D-Fructose 1,6-bisphosphate <=> D-Fructose 6-phosphate. D-Fructose 1,6-bisphosphate + H2O <=> D-Fructose 6-phosphate + Orthophosphate (R00762, EC 3.1.3.11). Catalysed by fructose-1,6-bisphosphatase II: glpX (ACM1PH_07170).
L-Methionine <=> S-Adenosyl-L-methionine. Orthophosphate + Diphosphate + S-Adenosyl-L-methionine <=> ATP + L-Methionine + H2O (R00177, EC 2.5.1.6). Catalysed by S-adenosylmethionine synthetase: metK (ACM1PH_17405).
1-(5'-Phosphoribosyl)-5-amino-4-(N-succinocarboxamide)-imidazole <=> 1-(5'-Phosphoribosyl)-5-amino-4-imidazolecarboxamide. 1-(5'-Phosphoribosyl)-5-amino-4-(N-succinocarboxamide)-imidazole <=> Fumarate + 1-(5'-Phosphoribosyl)-5-amino-4-imidazolecarboxamide (R04559, EC 4.3.2.2). Catalysed by adenylosuccinate lyase: purB (ACM1PH_15615).
2-Phospho-D-glycerate <=> Phosphoenolpyruvate. 2-Phospho-D-glycerate <=> Phosphoenolpyruvate + H2O (R00658, EC 4.2.1.11). Catalysed by enolase 1/2/3: eno (ACM1PH_16680).
2-Succinylbenzoyl-CoA <=> 1,4-Dihydroxy-2-naphthoyl-CoA. 2-Succinylbenzoyl-CoA <=> 1,4-Dihydroxy-2-naphthoyl-CoA + H2O (R07263, EC 4.1.3.36). Catalysed by naphthoate synthase: menB (ACM1PH_17345).
L-Glutamate <=> L-Glutamyl-tRNA(Glu). tRNA(Glu) + L-Glutamate + ATP <=> L-Glutamyl-tRNA(Glu) + Diphosphate + AMP (R05578, EC 6.1.1.24). Catalysed by nondiscriminating glutamyl-tRNA synthetase: gltX (ACM1PH_11360).
L-Glutamyl-tRNA(Glu) <=> (S)-4-Amino-5-oxopentanoate. L-Glutamyl-tRNA(Glu) + NADPH + H+ <=> (S)-4-Amino-5-oxopentanoate + tRNA(Glu) + NADP+ (R04109, EC 1.2.1.70). Catalysed by glutamyl-tRNA reductase: hemA (ACM1PH_18240).
Glycine <=> Ammonia. Glycine + Tetrahydrofolate + NAD+ <=> 5,10-Methylenetetrahydrofolate + Ammonia + CO2 + NADH + H+ (R01221, EC 1.4.1.27). Catalysed by dihydrolipoyl dehydrogenase: lpdA (ACM1PH_04615).
6,7-Dimethyl-8-(D-ribityl)lumazine <=> Riboflavin. 2 6,7-Dimethyl-8-(D-ribityl)lumazine <=> Riboflavin + 5-Amino-6-(1-D-ribitylamino)uracil (R00066, EC 2.5.1.9). Catalysed by riboflavin synthase: ribE (ACM1PH_08545).
(2S,4S)-4-Hydroxy-2,3,4,5-tetrahydrodipicolinate <=> 2,3,4,5-Tetrahydrodipicolinate. 2,3,4,5-Tetrahydrodipicolinate + NAD+ + H2O <=> (2S,4S)-4-Hydroxy-2,3,4,5-tetrahydrodipicolinate + NADH + H+ (R04198, EC 1.17.1.8). Catalysed by 4-hydroxy-tetrahydrodipicolinate reductase: dapB (ACM1PH_02430).
(2S,4S)-4-Hydroxy-2,3,4,5-tetrahydrodipicolinate <=> 2,3,4,5-Tetrahydrodipicolinate. 2,3,4,5-Tetrahydrodipicolinate + NADP+ + H2O <=> (2S,4S)-4-Hydroxy-2,3,4,5-tetrahydrodipicolinate + NADPH + H+ (R04199, EC 1.17.1.8). Catalysed by 4-hydroxy-tetrahydrodipicolinate reductase: dapB.
Enzyme N6-(dihydrolipoyl)lysine <=> Enzyme N6-(lipoyl)lysine. Enzyme N6-(dihydrolipoyl)lysine + NAD+ <=> Enzyme N6-(lipoyl)lysine + NADH + H+ (R07618, EC 1.8.1.4). Catalysed by dihydrolipoyl dehydrogenase: lpdA.
2-C-Methyl-D-erythritol 2,4-cyclodiphosphate <=> 1-Hydroxy-2-methyl-2-butenyl 4-diphosphate. 2-C-Methyl-D-erythritol 2,4-cyclodiphosphate + 2 Reduced ferredoxin <=> 1-Hydroxy-2-methyl-2-butenyl 4-diphosphate + H2O + 2 Oxidized ferredoxin (R08689, EC 1.17.7.1). Catalysed by (E)-4-hydroxy-3-methylbut-2-enyl-diphosphate synthase: ispG (ACM1PH_00400).
2-C-Methyl-D-erythritol 2,4-cyclodiphosphate <=> 1-Hydroxy-2-methyl-2-butenyl 4-diphosphate. 1-Hydroxy-2-methyl-2-butenyl 4-diphosphate + H2O + Oxidized flavodoxin <=> 2-C-Methyl-D-erythritol 2,4-cyclodiphosphate + Reduced flavodoxin (R10859, EC 1.17.7.3). Catalysed by (E)-4-hydroxy-3-methylbut-2-enyl-diphosphate synthase: ispG.
7-Carboxy-7-carbaguanine <=> 7-Cyano-7-carbaguanine. 2 ATP + Ammonia + 7-Carboxy-7-carbaguanine <=> 2 AMP + 2 Diphosphate + 7-Cyano-7-carbaguanine (R09978, EC 6.3.4.20). Catalysed by 7-cyano-7-deazaguanine synthase: queC (ACM1PH_17790).
Acetate <=> Acetyl-CoA. ATP + Acetate + CoA <=> AMP + Diphosphate + Acetyl-CoA (R00235, EC 6.2.1.1). Catalysed by acetyl-CoA synthetase: acsA (ACM1PH_17605).
Propanoyl-CoA <=> Propenoyl-CoA. Electron-transferring flavoprotein + Propanoyl-CoA <=> Reduced electron-transferring flavoprotein + Propenoyl-CoA (R04432, EC 1.3.8.1). Catalysed by butyryl-CoA dehydrogenase: ACM1PH_07220.
N6-(1,2-Dicarboxyethyl)-AMP <=> AMP. N6-(1,2-Dicarboxyethyl)-AMP <=> Fumarate + AMP (R01083, EC 4.3.2.2). Catalysed by adenylosuccinate lyase: purB.
Xanthosine 5'-phosphate <=> GMP. ATP + Xanthosine 5'-phosphate + Ammonia <=> AMP + Diphosphate + GMP (R01230, EC 6.3.5.2). Catalysed by GMP synthase (glutamine-hydrolysing): guaA (ACM1PH_15570).
Xanthosine 5'-phosphate <=> GMP. ATP + Xanthosine 5'-phosphate + L-Glutamine + H2O <=> AMP + Diphosphate + GMP + L-Glutamate (R01231, EC 6.3.5.2). Catalysed by GMP synthase (glutamine-hydrolysing): guaA.
UMP <=> UDP. ATP + UMP <=> ADP + UDP (R00158, EC 2.7.4.22). Catalysed by uridylate kinase: pyrH (ACM1PH_03625).
D-Ribulose 5-phosphate + Formaldehyde <=> D-arabino-Hex-3-ulose 6-phosphate (R05338, EC 4.1.2.43). Catalysed by 3-hexulose-6-phosphate synthase: hxlA (ACM1PH_14750).
Dihydrolipoylprotein <=> Lipoylprotein. Dihydrolipoylprotein + NAD+ <=> Lipoylprotein + NADH + H+ (R03815, EC 1.8.1.4). Catalysed by dihydrolipoyl dehydrogenase: lpdA.
UDP-alpha-D-galactose <=> UDP-glucose. UDP-glucose <=> UDP-alpha-D-galactose (R00291, EC 5.1.3.2). Catalysed by UDP-glucose 4-epimerase: galE (ACM1PH_14190).
D-Ribose 5-phosphate + D-Glyceraldehyde 3-phosphate + L-Glutamine <=> Pyridoxal phosphate. D-Ribose 5-phosphate + D-Glyceraldehyde 3-phosphate + L-Glutamine <=> Pyridoxal phosphate + L-Glutamate + 3 H2O + Orthophosphate (R10089, EC 4.3.3.6). Catalysed by pyridoxal 5'-phosphate synthase pdxS subunit: pdxS (ACM1PH_10885).
2-Oxoadipate <=> Glutaryl-CoA. 2-Oxoadipate + CoA + NAD+ <=> Glutaryl-CoA + CO2 + NADH + H+ (R01933, EC 1.2.1.-). Catalysed by dihydrolipoyl dehydrogenase: lpdA.
Acetate <=> Acetyl adenylate. ATP + Acetate <=> Diphosphate + Acetyl adenylate (R00316, EC 6.2.1.1). Catalysed by acetyl-CoA synthetase: acsA.
Acetyl adenylate <=> Acetyl-CoA. Acetyl adenylate + CoA <=> AMP + Acetyl-CoA (R00236, EC 6.2.1.1). Catalysed by acetyl-CoA synthetase: acsA.
Acetaldehyde <=> Acetate. Acetaldehyde + NADP+ + H2O <=> Acetate + NADPH + H+ (R00711, EC 1.2.1.-). Catalysed by aldehyde dehydrogenase: adh (ACM1PH_08760).
Pyruvate <=> Acetyl-CoA. Pyruvate + CoA + NAD+ <=> Acetyl-CoA + CO2 + NADH + H+ (R00209, EC 1.2.1.104). Catalysed by dihydrolipoyl dehydrogenase: lpdA.
2-Oxoglutarate <=> Succinyl-CoA. 2-Oxoglutarate + CoA + NAD+ <=> Succinyl-CoA + CO2 + NADH + H+ (R08549, EC 1.2.1.105). Catalysed by dihydrolipoyl dehydrogenase: lpdA.
2-Methylpropanoyl-CoA <=> 2-Methylprop-2-enoyl-CoA. 2-Methylpropanoyl-CoA + Acceptor <=> 2-Methylprop-2-enoyl-CoA + Reduced acceptor (R02661, EC 1.3.8.1). Catalysed by butyryl-CoA dehydrogenase: ACM1PH_07220.
Itaconate <=> Itaconyl-CoA. ATP + Itaconate + CoA <=> ADP + Orthophosphate + Itaconyl-CoA (R02404, EC 6.2.1.5). Catalysed by succinyl-CoA synthetase alpha subunit: sucD; succinyl-CoA synthetase beta subunit: sucC.
Guanine <=> GMP. GMP + Diphosphate <=> Guanine + 5-Phospho-alpha-D-ribose 1-diphosphate (R01229, EC 2.4.2.8). Catalysed by hypoxanthine phosphoribosyltransferase: hpt (ACM1PH_11170).
Xanthine <=> Xanthosine 5'-phosphate. Xanthosine 5'-phosphate + Diphosphate <=> Xanthine + 5-Phospho-alpha-D-ribose 1-diphosphate (R02142, EC 2.4.2.8). Catalysed by hypoxanthine phosphoribosyltransferase: hpt.
IMP <=> Hypoxanthine. IMP + Diphosphate <=> Hypoxanthine + 5-Phospho-alpha-D-ribose 1-diphosphate (R01132, EC 2.4.2.8). Catalysed by hypoxanthine phosphoribosyltransferase: hpt.
alpha-D-Glucose 6-phosphate <=> alpha-D-Glucose. Protein N(pi)-phospho-L-histidine + D-Glucose <=> Protein histidine + alpha-D-Glucose 6-phosphate (R02738, EC 2.7.1.199). Catalysed by glucose PTS system EIICBA or EIICB component: ptsG (ACM1PH_10510).
UMP <=> Uracil. UMP + Diphosphate <=> Uracil + 5-Phospho-alpha-D-ribose 1-diphosphate (R00966, EC 2.4.2.9). Catalysed by uracil phosphoribosyltransferase: upp (ACM1PH_07110).
Propanoate <=> Propanoyl-CoA. ATP + Propanoate + CoA <=> AMP + Diphosphate + Propanoyl-CoA (R00925, EC 6.2.1.1). Catalysed by acetyl-CoA synthetase: acsA.
Glutaminyl-tRNA <=> L-Glutamyl-tRNA(Gln). Glutaminyl-tRNA + L-Glutamate + Orthophosphate + ADP <=> L-Glutamyl-tRNA(Gln) + L-Glutamine + ATP + H2O (R03905, EC 6.3.5.7). Catalysed by aspartyl-tRNA(Asn)/glutamyl-tRNA(Gln) amidotransferase subunit B: gatB (ACM1PH_15715).
L-Glutamyl-tRNA(Gln) <=> L-Glutamate. ATP + L-Glutamate + tRNA(Gln) <=> AMP + Diphosphate + L-Glutamyl-tRNA(Gln) (R03651, EC 6.1.1.24). Catalysed by nondiscriminating glutamyl-tRNA synthetase: gltX.
2-Methylbut-2-enoyl-CoA <=> (S)-2-Methylbutanoyl-CoA. (S)-2-Methylbutanoyl-CoA + Acceptor <=> 2-Methylbut-2-enoyl-CoA + Reduced acceptor (R03172, EC 1.3.8.1). Catalysed by butyryl-CoA dehydrogenase: ACM1PH_07220.

[Other genes on the map]
atpE (ACM1PH_07085): F-type H+-transporting ATPase subunit c [K02110]
ctaF (ACM1PH_04505): cytochrome c oxidase subunit IV [K02277; EC 7.1.1.9]
qcrB (ACM1PH_02460): quinol---cytochrome c reductase cytochrome b subunit, bacillus type [K03887; EC 7.1.1.8]

[Modules complete in this genome]
Cytochrome bc1 complex respiratory unit (M00151)
Cytochrome c oxidase, prokaryotes (M00155)
